# Cardiolipin Biosynthesis CL(18:4(6Z,9Z,12Z,15Z)/20:5(5Z,8Z,11Z,14Z,17Z)/18:0/18:4(6Z,9Z,12Z,15Z)) (PW304017)

Organism: Mus musculus
Category: Metabolic
Propagated by homology from PW221985

## Description
Cardiolipin (CL) is an important component of the inner mitochondrial membrane where it constitutes about 20% of the total lipid composition. It is essential for the optimal function of numerous enzymes that are involved in mitochondrial energy metabolism (Wikipedia). Cardiolipin biosynthesis occurs mainly in the mitochondria, but there also exists an alternative synthesis route for CDP-diacylglycerol that takes place in the endoplasmic reticulum. This second route may supplement this pathway. All membrane-localized enzymes are coloured dark green in the image. First, dihydroxyacetone phosphate (or glycerone phosphate) from glycolysis is used by the cytosolic enzyme glycerol-3-phosphate dehydrogenase [NAD(+)] to synthesize sn-glycerol 3-phosphate. Second, the mitochondrial outer membrane enzyme glycerol-3-phosphate acyltransferase esterifies an acyl-group to the sn-1 position of sn-glycerol 3-phosphate to form 1-acyl-sn-glycerol 3-phosphate (lysophosphatidic acid or LPA). Third, the enzyme 1-acyl-sn-glycerol-3-phosphate acyltransferase converts LPA into phosphatidic acid (PA or 1,2-diacyl-sn-glycerol 3-phosphate) by esterifying an acyl-group to the sn-2 position of the glycerol backbone. PA is then transferred to the inner mitochondrial membrane to continue cardiolipin synthesis. Fourth, magnesium-dependent phosphatidate cytidylyltransferase catalyzes the conversion of PA into CDP-diacylglycerol. Fifth, CDP-diacylglycerol--glycerol-3-phosphate 3-phosphatidyltransferase synthesizes phosphatidylglycerophosphate (PGP). Sixth, phosphatidylglycerophosphatase and protein-tyrosine phosphatase dephosphorylates PGP to form phosphatidylglycerol (PG). Last, cardiolipin synthase catalyzes the synthesis of cardiolipin by transferring a phosphatidyl group from a second CDP-diacylglycerol to PG. It requires a divalent metal cation cofactor.

## Reactions among these elements
1. Dihydroxyacetone phosphate + NADH => Glycerol 3-phosphate + NAD; enzyme: Glycerol-3-phosphate dehydrogenase [NAD(+)], cytoplasmic (Gpd1)
2. Stearidonoyl-CoA + Glycerol 3-phosphate => Coenzyme A + LysoPA(18:4(6Z,9Z,12Z,15Z)/0:0); enzyme: Glycerol-3-phosphate acyltransferase (Gpam)
3. LysoPA(18:4(6Z,9Z,12Z,15Z)/0:0) + Eicosapentaenoyl-CoA => Coenzyme A + PA(18:4(6Z,9Z,12Z,15Z)/20:5(5Z,8Z,11Z,14Z,17Z)); enzyme: 1-Acyl-sn-glycerol-3-phosphate acyltransferase epsilon

## Proteins
Glycerol-3-phosphate dehydrogenase [NAD(+)], cytoplasmic (Gpd1, P13707); Glycerol-3-phosphate dehydrogenase [NAD(+)], cytoplasmic (Gpd1, Q5DTS5); 1-Acyl-sn-glycerol-3-phosphate acyltransferase epsilon (Agpat5, Q9D1E8); 1-acyl-sn-glycerol-3-phosphate acyltransferase epsilon (Agpat5, Q8CGN6); Phosphatidate cytidylyltransferase 2 (Cds2, Q99L43); Phosphatidate cytidylyltransferase 2 (Cds2, Q6NSU1); CDP-diacylglycerol--glycerol-3-phosphate 3-phosphatidyltransferase, mitochondrial (Pgs1, Q8BHF7); CDP-diacylglycerol--glycerol-3-phosphate 3-phosphatidyltransferase, mitochondrial (Pgs1, Q8R4R7); Phosphatidylglycerophosphatase and protein-tyrosine phosphatase 1 (Ptpmt1, Q66GT5); Phosphatidylglycerophosphatase and protein-tyrosine phosphatase 1 (Ptpmt1, Q9D622); Glycerol-3-phosphate acyltransferase; Cardiolipin synthase

## Genes in the diagram
Gpam, Crls1

## Metabolites
Coenzyme A; Cytidine monophosphate; Cytidine triphosphate; Dihydroxyacetone phosphate; Eicosapentaenoyl-CoA; Glycerol 3-phosphate; Hydrogen Ion; LysoPA(18:4(6Z,9Z,12Z,15Z)/0:0); NAD; NADH; PA(18:4(6Z,9Z,12Z,15Z)/20:5(5Z,8Z,11Z,14Z,17Z)); PG(16:0/16:0); Phosphate; Pyrophosphate; Stearidonoyl-CoA; Water